Biosynthesis of amino acids in Yarrowia lipolytica (part 1 of 2)
Subsystem of v4.1.2 (Halion1/dFBA-Y.lipo), a genome-scale metabolic model of Yarrowia lipolytica. It holds 138 reactions and 97 genes.

- D-erythrose 4-phosphate + H2O + phosphoenolpyruvate -> 7-phospho-2-dehydro-3-deoxy-D-arabino-heptonic acid + phosphate in the mitochondrion. 2-deoxy-D-arabino-heptulosonate 7-phosphate synthetase (EC 2.5.1.54), encoded by YALI0B20020g or YALI0C06952g. KEGG R01826.
- H2O + oxaloacetate + propionyl-CoA -> 2-methylcitrate + coenzyme A + H+ in the mitochondrion. 2-methylcitrate synthase (EC 2.3.3.1), encoded by YALI0E00638g or YALI0E02684g. PMID 16332871. KEGG R00931.
- (2S)-2-isopropyl-3-oxosuccinate + H+ -> 4-methyl-2-oxopentanoate + carbon dioxide in the mitochondrion. 2-oxo-4-methyl-3-carboxypentanoate decarboxylation (EC 2.6.1.42), encoded by YALI0D01265g. KEGG R01652. Reaction included due to orthology and bidirectional BLAST with S. cerevisiae gene, added by getModelFromHomology
- 2-oxoglutarate + L-leucine <-> 4-methyl-2-oxopentanoate + L-glutamate in the mitochondrion. leucine transaminase (EC 2.6.1.42), encoded by YALI0D01265g. PMID 8798704. KEGG R01090. Reaction included due to orthology and bidirectional BLAST with S. cerevisiae gene, added by getModelFromHomology
- 2-acetamido-5-oxopentanoate + L-glutamate -> 2-oxoglutarate + N(2)-acetyl-L-ornithine in the mitochondrion. acteylornithine transaminase (EC 2.6.1.11), encoded by YALI0D22847g. KEGG R02283. Reaction included due to orthology and bidirectional BLAST with S. cerevisiae gene, added by getModelFromHomology
- 2-oxoglutarate + L-isoleucine <-> (S)-3-methyl-2-oxopentanoate + L-glutamate in the mitochondrion. isoleucine transaminase (EC 2.6.1.42), encoded by YALI0D01265g. PMID 8798704. KEGG R02199. Reaction included due to orthology and bidirectional BLAST with S. cerevisiae gene, added by getModelFromHomology
- L-glutamate + oxaloacetate -> 2-oxoglutarate + L-aspartate in the mitochondrion. aspartate transaminase (EC 2.6.1.1), encoded by YALI0B02178g or YALI0F29337g. PMID 1482685. KEGG R00355. Reaction included due to orthology with S. cerevisiae gene
- 2-oxoglutarate + L-alanine <-> L-glutamate + pyruvate in the mitochondrion. L-alanine transaminase (EC 2.6.1.2), encoded by YALI0D06325g. KEGG R00258. Reaction included due to orthology and bidirectional BLAST with S. cerevisiae gene, added by getModelFromHomology
- acetyl-CoA + L-glutamate -> coenzyme A + H+ + N-acetyl-L-glutamate in the mitochondrion. N-acteylglutamate synthase (EC 2.3.1.1, 2.3.1.35), encoded by YALI0E13057g. KEGG R00259. Reaction included due to bidirectional BLAST with S. cerevisiae gene, added by getModelFromHomology
- ATP + N-acetyl-L-glutamate -> ADP + N-acetyl-L-gamma-glutamyl phosphate in the mitochondrion. acetylglutamate kinase (EC 1.2.1.38, 2.7.2.8), encoded by YALI0B17666g. KEGG R02649. Reaction included due to orthology and bidirectional BLAST with S. cerevisiae gene, added by getModelFromHomology
- H+ + N-acetyl-L-gamma-glutamyl phosphate + NADPH -> 2-acetamido-5-oxopentanoate + NADP(+) + phosphate in the mitochondrion. N-acetyl-g-glutamyl-phosphate reductase (EC 1.2.1.38, 2.7.2.8), encoded by YALI0B17666g. KEGG R03443. Reaction included due to orthology and bidirectional BLAST with S. cerevisiae gene, added by getModelFromHomology
- isocitrate + NADP(+) -> 2-oxoglutarate + carbon dioxide + NADPH in the mitochondrion. isocitrate dehydrogenase (EC 1.1.1.42), encoded by YALI0F04095g. PMID 1989987, 8099357. KEGG R00267. Reaction included due to bidirectional BLAST with S. cerevisiae gene, added by getModelFromHomology
- 2-oxoglutarate + erythro-4-hydroxy-L-glutamic acid -> L-glutamate + 4-hydroxy-2-oxoglutarate in the mitochondrion. L-erythro-4-hydroxyglutamate:2-oxoglutarate aminotransferase (EC 2.6.1.1), encoded by YALI0B02178g or YALI0F29337g. Reaction included due to orthology with S. cerevisiae gene
- L-glutamate + N(2)-acetyl-L-ornithine -> N-acetyl-L-glutamate + ornithine in the mitochondrion. ornithine transacetylase (EC 2.3.1.1, 2.3.1.35), encoded by YALI0E13057g. Reaction included due to bidirectional BLAST with S. cerevisiae gene, added by getModelFromHomology
- 2-oxoglutarate + L-valine <-> 3-methyl-2-oxobutanoate + L-glutamate in the mitochondrion. valine transaminase, mitochondiral (EC 2.6.1.42), encoded by YALI0D01265g. PMID 9748245. KEGG R01214. Reaction included due to orthology and bidirectional BLAST with S. cerevisiae gene, added by getModelFromHomology
- 3-methyl-2-oxobutanoate + acetyl-CoA + H2O -> coenzyme A + H+ + 2-isopropylmalate in the mitochondrion. 2-isopropylmalate synthase (EC 2.3.3.13), encoded by YALI0B07447g. PMID 6090272. KEGG R01213. Reaction included due to bidirectional BLAST with S. cerevisiae gene, added by getModelFromHomology
- 2-oxoglutarate + acetyl-CoA + H2O -> coenzyme A + H+ + homocitrate in the mitochondrion. homocitrate synthase (EC 2.3.3.14), encoded by YALI0F31075g. Reaction included due to orthology and bidirectional BLAST with S. cerevisiae gene, added by getModelFromHomology
- homocitrate <-> but-1-ene-1,2,4-tricarboxylic acid + H2O in the mitochondrion. 2-methylcitrate dehydratase (EC 4.2.1.36), encoded by YALI0E02728g. PMID 5908136. KEGG R03444. Reaction included due to orthology and bidirectional BLAST with S. cerevisiae gene, added by getModelFromHomology
- but-1-ene-1,2,4-tricarboxylic acid + H2O <-> homoisocitrate in the mitochondrion. homoacontinate hydratase (EC 4.2.1.36), encoded by YALI0E02728g. PMID 2507177. KEGG R04371. Reaction included due to orthology and bidirectional BLAST with S. cerevisiae gene, added by getModelFromHomology
- homoisocitrate + NAD -> 2-oxoadipic acid + carbon dioxide + H+ + NADH in the mitochondrion. homoisocitrate dehydrogenase (EC 1.1.1.87), encoded by YALI0D10593g. PMID 10714900. Reaction included due to orthology and bidirectional BLAST with S. cerevisiae gene, added by getModelFromHomology
- 2-oxobutanoate + H+ + pyruvate -> (S)-2-acetyl-2-hydroxybutanoate + carbon dioxide in the mitochondrion. 2-aceto-2-hydroxybutanoate synthase (EC 2.2.1.6), encoded by YALI0C00253g or (YALI0C09636g and YALI0C00253g). PMID 8972574. KEGG R08648. Reaction included due to orthology and bidirectional BLAST with S. cerevisiae gene, added by getModelFromHomology, manual curated grRules
- (S)-2-acetyl-2-hydroxybutanoate + H+ + NADPH -> (2R,3R)-2,3-dihydroxy-3-methylpentanoate + NADP(+) in the mitochondrion. ketol-acid reductoisomerase (2-aceto-2-hydroxybutanoate) (EC 1.1.1.86), encoded by YALI0D03135g. PMID 3027658. Reaction included due to orthology and bidirectional BLAST with S. cerevisiae gene, added by getModelFromHomology
- (2R,3R)-2,3-dihydroxy-3-methylpentanoate -> (S)-3-methyl-2-oxopentanoate + H2O in the mitochondrion. dihydroxy-acid dehydratase (2,3-dihydroxy-3-methylpentanoate) (EC 4.2.1.9), encoded by YALI0C23408g. PMID 14576278. KEGG R05070. Reaction included due to orthology and bidirectional BLAST with S. cerevisiae gene, added by getModelFromHomology
- H+ + 2 pyruvate -> 2-acetyllactic acid + carbon dioxide in the mitochondrion. acetolactate synthase (EC 2.2.1.6), encoded by YALI0C00253g or (YALI0C09636g and YALI0C00253g). PMID 8972574. KEGG R00006. Reaction included due to orthology and bidirectional BLAST with S. cerevisiae gene, added by getModelFromHomology, manual curated grRules
- 2-acetyllactic acid + H+ + NADPH -> (R)-2,3-dihydroxy-3-methylbutanoate + NADP(+) in the mitochondrion. acetohydroxy acid isomeroreductase (EC 1.1.1.86), encoded by YALI0D03135g. PMID 8972574. Reaction included due to orthology and bidirectional BLAST with S. cerevisiae gene, added by getModelFromHomology
- (R)-2,3-dihydroxy-3-methylbutanoate -> 3-methyl-2-oxobutanoate + H2O in the mitochondrion. dihydroxy-acid dehydratase (2,3-dihydroxy-3-methylbutanoate) (EC 4.2.1.9), encoded by YALI0C23408g. PMID 14576278. KEGG R04441. Reaction included due to orthology and bidirectional BLAST with S. cerevisiae gene, added by getModelFromHomology
- (2R,3S)-3-isopropylmalate <-> 2-isopropylmaleic acid + H2O in the cytoplasm. 3-isopropylmalate dehydratase (EC 4.2.1.33), encoded by YALI0B01364g. PMID 3071717. KEGG R04001. Reaction included due to orthology and bidirectional BLAST with S. cerevisiae gene, added by getModelFromHomology
- 2-isopropylmaleic acid + H2O <-> 2-isopropylmalate in the cytoplasm. 2-isopropylmalate hydratase (EC 4.2.1.33), encoded by YALI0B01364g. PMID 3071717. KEGG R03968. Reaction included due to orthology and bidirectional BLAST with S. cerevisiae gene, added by getModelFromHomology
- (2R,3S)-3-isopropylmalate + NAD -> (2S)-2-isopropyl-3-oxosuccinate + H+ + NADH in the cytoplasm. 3-isopropylmalate dehydrogenase (EC 1.1.1.85), encoded by YALI0C00407g. PMID 6297759. KEGG R04426. Identified by MENECO to produce biomass components
- (2S)-2-isopropyl-3-oxosuccinate + H+ -> 4-methyl-2-oxopentanoate + carbon dioxide in the cytoplasm. 2-oxo-4-methyl-3-carboxypentanoate decarboxylation (EC 2.6.1.42), encoded by YALI0F19910g. KEGG R01652. Reaction included due to orthology and bidirectional BLAST with S. cerevisiae gene, added by getModelFromHomology
- 2-oxoglutarate + L-leucine <-> 4-methyl-2-oxopentanoate + L-glutamate in the cytoplasm. leucine transaminase (EC 2.6.1.42), encoded by YALI0F19910g. PMID 9748245. KEGG R01090. Reaction included due to orthology and bidirectional BLAST with S. cerevisiae gene, added by getModelFromHomology
- 2-oxoadipic acid + L-glutamate <-> 2-oxoglutarate + L-2-aminoadipate in the cytoplasm. 2-aminoadipate transaminase (EC 2.6.1.39, 2.6.1.57, 2.6.1.7), encoded by YALI0E08360g or YALI0E20977g or YALI0E28787g. PMID 10714900, 19342587. KEGG R01939. Reaction included due to orthology and bidirectional BLAST with S. cerevisiae gene, added by getModelFromHomology
- 2-oxoglutarate + L-aspartate <-> L-glutamate + oxaloacetate in the cytoplasm. aspartate transaminase (EC 2.6.1.1), encoded by YALI0B02178g or YALI0F29337g. PMID 1859361. KEGG R00355. Reaction included due to bidirectional BLAST with S. cerevisiae gene, added by getModelFromHomology
- ATP + L-glutamate -> ADP + L-gamma-glutamyl phosphate in the cytoplasm. glutamate 5-kinase (EC 2.7.2.11), encoded by YALI0A19206g. KEGG R00239. Reaction included due to orthology and bidirectional BLAST with S. cerevisiae gene, added by getModelFromHomology
- H+ + L-gamma-glutamyl phosphate + NADPH -> L-glutamic 5-semialdehyde + NADP(+) + phosphate in the cytoplasm. glutamate-5-semialdehyde dehydrogenase (EC 1.2.1.41), encoded by YALI0E30481g. KEGG R03313. Reaction included due to orthology and bidirectional BLAST with S. cerevisiae gene, added by getModelFromHomology
- isocitrate + NADP(+) -> 2-oxoglutarate + carbon dioxide + NADPH in the cytoplasm. isocitrate dehydrogenase (NADP) (EC 1.1.1.42), encoded by YALI0F04095g. PMID 9175438. Reaction included due to orthology and bidirectional BLAST with S. cerevisiae gene, added by getModelFromHomology
- 2-oxoglutarate + H+ + L-glutamine + NADH -> 2 L-glutamate + NAD in the cytoplasm. glutamate synthase (NADH2) (EC 1.4.1.14), encoded by YALI0B19998g. PMID 9657994. KEGG R00093. Reaction included due to orthology and bidirectional BLAST with S. cerevisiae gene, added by getModelFromHomology
- ammonium + ATP + L-glutamate -> ADP + H+ + L-glutamine + phosphate in the cytoplasm. glutamine synthetase (EC 6.3.1.2), encoded by YALI0F00506g. PMID 9611819. Reaction included due to bidirectional BLAST with S. cerevisiae gene, added by getModelFromHomology
- chorismate + L-glutamine -> anthranilate + H+ + L-glutamate + pyruvate in the cytoplasm. anthranilate synthase (EC 4.1.3.27), encoded by YALI0E14751g and YALI0D11110g. PMID 8001582. KEGG R00986. Reaction included due to orthology and bidirectional BLAST with S. cerevisiae gene, added by getModelFromHomology
- anthranilate + PRPP -> diphosphate + N-(5-phospho-beta-D-ribosyl)anthranilate in the cytoplasm. anthranilate phosphoribosyltransferase (EC 2.4.2.18), encoded by YALI0D27170g. KEGG R01073. Reaction included due to orthology and bidirectional BLAST with S. cerevisiae gene, added by getModelFromHomology
- N-(5-phospho-beta-D-ribosyl)anthranilate -> 1-(2-carboxyphenylamino)-1-deoxy-D-ribulose 5-phosphate in the cytoplasm. phosphoribosylanthranilate isomerase (EC 5.3.1.24), encoded by YALI0B07667g. PMID 348687. KEGG R03509. Reaction included due to bidirectional BLAST with S. cerevisiae gene, added by getModelFromHomology
- 1-(2-carboxyphenylamino)-1-deoxy-D-ribulose 5-phosphate + H+ -> 1-C-(indol-3-yl)glycerol 3-phosphate + carbon dioxide + H2O in the cytoplasm. indole-3-glycerol-phosphate synthase (EC 4.1.1.48, 4.1.3.27), encoded by YALI0D11110g. PMID 6323449. KEGG R03508. Reaction included due to orthology and bidirectional BLAST with S. cerevisiae gene, added by getModelFromHomology
- 1-C-(indol-3-yl)glycerol 3-phosphate + L-serine -> glyceraldehyde 3-phosphate + H2O + L-tryptophan in the cytoplasm. tryptophan synthase (indoleglycerol phosphate) (EC 4.2.1.20), encoded by YALI0F24893g. PMID 6342605. Reaction included due to orthology and bidirectional BLAST with S. cerevisiae gene, added by getModelFromHomology
- D-fructose 1,6-bisphosphate <-> dihydroxyacetone phosphate + glyceraldehyde 3-phosphate in the cytoplasm. fructose-bisphosphate aldolase (EC 4.1.2.13), encoded by YALI0E26004g. PMID 8435847. Reaction included due to orthology and bidirectional BLAST with S. cerevisiae gene, added by getModelFromHomology
- D-fructose 1-phosphate <-> D-glyceraldehyde + dihydroxyacetone phosphate in the cytoplasm. D-fructose 1-phosphate D-glyceraldehyde-3-phosphate-lyase (EC 4.1.2.13), encoded by YALI0E26004g. KEGG R02568. Reaction included due to orthology and bidirectional BLAST with S. cerevisiae gene, added by getModelFromHomology
- sedoheptulose 1,7-bisphosphate <-> D-erythrose 4-phosphate + dihydroxyacetone phosphate in the cytoplasm. sedoheptulose 1,7-bisphosphate D-glyceraldehyde-3-phosphate-lyase (EC 4.1.2.13), encoded by YALI0E26004g. KEGG R01829. Reaction included due to orthology and bidirectional BLAST with S. cerevisiae gene, added by getModelFromHomology
- D-erythrose 4-phosphate + H2O + phosphoenolpyruvate -> 7-phospho-2-dehydro-3-deoxy-D-arabino-heptonic acid + phosphate in the cytoplasm. 3-deoxy-D-arabino-heptulosonate 7-phosphate synthetase (EC 2.5.1.54), encoded by YALI0B20020g or YALI0C06952g. PMID 2880280. KEGG R01826. Reaction included due to orthology and bidirectional BLAST with S. cerevisiae gene, added by getModelFromHomology
- 7-phospho-2-dehydro-3-deoxy-D-arabino-heptonic acid -> 3-dehydroquinate + phosphate in the cytoplasm. 3-dehydroquinate synthase (EC 1.1.1.25, 2.5.1.19, 2.7.1.71, 4.2.1.10, 4.2.3.4), encoded by YALI0F12639g. PMID 6355828. KEGG R03083. Reaction included due to orthology and bidirectional BLAST with S. cerevisiae gene, added by getModelFromHomology
- 3-dehydroquinate -> 3-dehydroshikimate + H2O in the cytoplasm. 3-dehydroquinate dehydratase (EC 1.1.1.25, 2.5.1.19, 2.7.1.71, 4.2.1.10, 4.2.3.4), encoded by YALI0F12639g. KEGG R03084. Reaction included due to orthology and bidirectional BLAST with S. cerevisiae gene, added by getModelFromHomology
- 3-dehydroshikimate + H+ + NADPH -> NADP(+) + shikimate in the cytoplasm. shikimate dehydrogenase (EC 1.1.1.25, 2.5.1.19, 2.7.1.71, 4.2.1.10, 4.2.3.4), encoded by YALI0F12639g. PMID 6355828. KEGG R02413. Reaction included due to orthology and bidirectional BLAST with S. cerevisiae gene, added by getModelFromHomology
- ATP + shikimate -> 3-phosphoshikimic acid + ADP + H+ in the cytoplasm. shikimate kinase (EC 1.1.1.25, 2.5.1.19, 2.7.1.71, 4.2.1.10, 4.2.3.4), encoded by YALI0F12639g. PMID 6355828. KEGG R02412. Reaction included due to orthology and bidirectional BLAST with S. cerevisiae gene, added by getModelFromHomology
- 3-phosphoshikimic acid + phosphoenolpyruvate -> 5-O-(1-carboxyvinyl)-3-phosphoshikimic acid + phosphate in the cytoplasm. 3-phosphoshikimate 1-carboxyvinyltransferase (EC 1.1.1.25, 2.5.1.19, 2.7.1.71, 4.2.1.10, 4.2.3.4), encoded by YALI0F12639g. PMID 6355828. KEGG R03460. Reaction included due to orthology and bidirectional BLAST with S. cerevisiae gene, added by getModelFromHomology
- 5-O-(1-carboxyvinyl)-3-phosphoshikimic acid -> chorismate + phosphate in the cytoplasm. chorismate synthase (EC 4.2.3.5), encoded by YALI0D17930g. PMID 8971708. KEGG R01714. Reaction included due to orthology and bidirectional BLAST with S. cerevisiae gene, added by getModelFromHomology
- chorismate -> prephenate in the cytoplasm. chorismate mutase (EC 5.4.99.5), encoded by YALI0E17479g. PMID 3027508. KEGG R01715. Reaction included due to orthology and bidirectional BLAST with S. cerevisiae gene, added by getModelFromHomology
- H+ + prephenate -> carbon dioxide + H2O + keto-phenylpyruvate in the cytoplasm. prephenate dehydratase (EC 4.2.1.51), encoded by YALI0B17336g. PMID 7502583. KEGG R01373. Reaction included due to orthology with S. cerevisiae gene, added by getModelFromHomology
- 2-oxoglutarate + L-phenylalanine <-> keto-phenylpyruvate + L-glutamate in the cytoplasm. phenylalanine transaminase (EC 2.6.1.39, 2.6.1.57), encoded by YALI0E20977g. PMID 9491082, 9491083. KEGG R00694. Reaction included due to orthology and bidirectional BLAST with S. cerevisiae gene, added by getModelFromHomology
- 3-(imidazol-4-yl)-2-oxopropyl dihydrogen phosphate + L-glutamate -> 2-oxoglutarate + L-histidinol phosphate in the cytoplasm. histidinol-phosphate transaminase (EC 2.6.1.9), encoded by YALI0E01254g. KEGG R03243. Reaction included due to orthology and bidirectional BLAST with S. cerevisiae gene, added by getModelFromHomology
- 2-oxoglutarate + L-isoleucine <-> (S)-3-methyl-2-oxopentanoate + L-glutamate in the cytoplasm. isoleucine transaminase (EC 2.6.1.42), encoded by YALI0F19910g. PMID 8798704. KEGG R02199. Reaction included due to orthology and bidirectional BLAST with S. cerevisiae gene, added by getModelFromHomology
- 3-phospho-hydroxypyruvate + L-glutamate -> 2-oxoglutarate + 3-phospho-serine in the cytoplasm. phosphoserine transaminase (EC 2.6.1.52), encoded by YALI0F06468g. PMID 8017107. KEGG R04173. Reaction included due to orthology and bidirectional BLAST with S. cerevisiae gene, added by getModelFromHomology
- 2-oxoglutarate + erythro-4-hydroxy-L-glutamic acid -> L-glutamate + 4-hydroxy-2-oxoglutarate in the cytoplasm. L-erythro-4-hydroxyglutamate:2-oxoglutarate aminotransferase (EC 2.6.1.1), encoded by YALI0B02178g or YALI0F29337g. Reaction included due to bidirectional BLAST with S. cerevisiae gene, added by getModelFromHomology
- H+ + L-allysine + L-glutamate + NADPH -> H2O + L-saccharopine + NADP(+) in the cytoplasm. saccharopine dehydrogenase (NADP, L-glutamate forming) (EC 1.5.1.10), encoded by YALI0D22891g. PMID 3123231. KEGG R02315. Reaction included due to orthology and bidirectional BLAST with S. cerevisiae gene, added by getModelFromHomology
- H2O + L-saccharopine + NAD -> 2-oxoglutarate + H+ + L-lysine + NADH in the cytoplasm. saccharopine dehydrogenase (NAD, L-lysine forming) (EC 1.5.1.7), encoded by YALI0B15444g. PMID 3928261. KEGG R00715. Reaction included due to orthology and bidirectional BLAST with S. cerevisiae gene, added by getModelFromHomology
- 2-oxoglutarate + L-tryptophan -> indole-3-pyruvate + L-glutamate in the cytoplasm. tryptophan transaminase (EC 2.6.1.39, 2.6.1.57), encoded by YALI0E20977g. PMID 9491082, 9491083. KEGG R00684. Reaction included due to orthology and bidirectional BLAST with S. cerevisiae gene, added by getModelFromHomology
- 3-(4-hydroxyphenyl)pyruvate + L-glutamate <-> 2-oxoglutarate + L-tyrosine in the cytoplasm. tyrosine transaminase (EC 2.6.1.39, 2.6.1.57), encoded by YALI0E20977g. PMID 9491082, 9491083. KEGG R00734. Reaction included due to orthology and bidirectional BLAST with S. cerevisiae gene, added by getModelFromHomology
- 2-oxoglutarate + L-valine <-> 3-methyl-2-oxobutanoate + L-glutamate in the cytoplasm. valine transaminase (EC 2.6.1.42), encoded by YALI0F19910g. PMID 9748245. KEGG R01214. Reaction included due to orthology and bidirectional BLAST with S. cerevisiae gene, added by getModelFromHomology
- 3-methyl-2-oxobutanoate + acetyl-CoA + H2O -> 2-isopropylmalate + coenzyme A + H+ in the cytoplasm. 2-isopropylmalate synthase (EC 2.3.3.13), encoded by YALI0B07447g. PMID 6090272. KEGG R01213. Reaction included due to bidirectional BLAST with S. cerevisiae gene, added by getModelFromHomology